A KEGG organism pathway
Organism: Methylocella silvestris (Prokaryotes > Bacteria > Alphaproteobacteria > Methylocella) (part 2 of 3)
Genes are placed on KEGG's reference pathway by orthology. The organism may not use every step.

[Reaction sequence 17]
(7) Uroporphyrinogen III <=> Coproporphyrinogen III. Uroporphyrinogen III <=> Coproporphyrinogen III + 4 CO2 (R03197, EC 4.1.1.37). Catalysed by uroporphyrinogen decarboxylase: Msil_2534.
(8) Coproporphyrinogen III <=> Protoporphyrinogen IX. Coproporphyrinogen III + Oxygen <=> Protoporphyrinogen IX + 2 CO2 + 2 H2O (R03220, EC 1.3.3.3). Catalysed by coproporphyrinogen III oxidase: Msil_3804. Alternatively: Coproporphyrinogen III + 2 S-Adenosyl-L-methionine <=> Protoporphyrinogen IX + 2 CO2 + 2 L-Methionine + 2 5'-Deoxyadenosine (R06895, EC 1.3.98.3). Catalysed by oxygen-independent coproporphyrinogen III oxidase: Msil_2555.
(9) Protoporphyrinogen IX => Protoporphyrin. Protoporphyrinogen IX + 3 Acceptor <=> Protoporphyrin + 3 Reduced acceptor (R12605, EC 1.3.99.-). Catalysed by protoporphyrinogen IX oxidase: Msil_2533.
(10) Protoporphyrin <=> Heme. Protoporphyrin + Fe2+ <=> Heme + 2 H+ (R00310, EC 4.98.1.1). Catalysed by protoporphyrin/coproporphyrin ferrochelatase: Msil_3692.

[Reaction sequence 18 (genes listed for only part of it)]
(1) D-Glucose 1-phosphate <=> ADP-glucose. ATP + D-Glucose 1-phosphate <=> Diphosphate + ADP-glucose (R00948, EC 2.7.7.27). Catalysed by glucose-1-phosphate adenylyltransferase: Msil_0214.
(2) ADP-glucose <=> Amylose. ADP-glucose + Amylose <=> ADP + Amylose (R02421, EC 2.4.1.21). Catalysed by starch synthase: Msil_0213.
(3) Amylose <=> Starch (R02110, EC 2.4.1.18). Catalysed by 1,4-alpha-glucan branching enzyme: Msil_0215.
(4) Starch <=> Maltodextrin. Starch + n H2O <=> (n+1) Maltodextrin (R11261, EC 3.2.1.68). Catalysed by isoamylase: Msil_3793.
(5) Maltodextrin <=> 1-alpha-D-[(1->4)-alpha-D-Glucosyl](n-1)-alpha-D-glucopyranoside (R01824, EC 5.4.99.15). Catalysed by (1->4)-alpha-D-glucan 1-alpha-D-glucosylmutase: Msil_3378.
(6) 1-alpha-D-[(1->4)-alpha-D-Glucosyl](n-1)-alpha-D-glucopyranoside <=> alpha,alpha-Trehalose. Reaction R11256. No gene is listed for this step.

[Reaction sequence 19 (genes listed for only part of it)]
(1) L-Glutamyl-tRNA(Glu) <=> (S)-4-Amino-5-oxopentanoate. Reaction R04109. No gene is listed for this step.
(2) (S)-4-Amino-5-oxopentanoate <=> 5-Aminolevulinate. Reaction R02272. No gene is listed for this step.
(3) 5-Aminolevulinate <=> Porphobilinogen. Reaction R00036 (Msil_0420), as in step 4 of reaction sequence 17.
(4) Porphobilinogen <=> Hydroxymethylbilane. Reaction R00084. No gene is listed for this step.
(5) Hydroxymethylbilane <=> Uroporphyrinogen III. Reaction R03165 (Msil_0006), as in step 6 of reaction sequence 17.
(6) Uroporphyrinogen III <=> Precorrin 2. 2 S-Adenosyl-L-methionine + Uroporphyrinogen III <=> 2 S-Adenosyl-L-homocysteine + Precorrin 2 (R03194, EC 2.1.1.107). Catalysed by uroporphyrin-III C-methyltransferase / precorrin-2 dehydrogenase / sirohydrochlorin ferrochelatase: Msil_3024; uroporphyrin-III C-methyltransferase: Msil_3770.
(7) Precorrin 2 <=> Sirohydrochlorin. Precorrin 2 + NAD+ <=> Sirohydrochlorin + NADH + H+ (R03947, EC 1.3.1.76). Catalysed by uroporphyrin-III C-methyltransferase / precorrin-2 dehydrogenase / sirohydrochlorin ferrochelatase: Msil_3024.
(8) Sirohydrochlorin <=> Siroheme. Siroheme + 2 H+ <=> Fe2+ + Sirohydrochlorin (R02864, EC 4.99.1.4). Catalysed by uroporphyrin-III C-methyltransferase / precorrin-2 dehydrogenase / sirohydrochlorin ferrochelatase: Msil_3024.

[Reaction sequence 20 (genes listed for only part of it)]
(1) Ammonia <=> L-Glutamine. ATP + L-Glutamate + Ammonia <=> ADP + Orthophosphate + L-Glutamine (R00253, EC 6.3.1.2). Catalysed by glutamine synthetase: Msil_0426, Msil_0427.
(2) L-Glutamine <=> Carbamoyl phosphate. 2 ATP + L-Glutamine + HCO3- + H2O <=> 2 ADP + Orthophosphate + L-Glutamate + Carbamoyl phosphate (R00575, EC 6.3.5.5). Catalysed by carbamoyl-phosphate synthase large subunit: Msil_0672; carbamoyl-phosphate synthase small subunit: Msil_1622.
(3) Carbamoyl phosphate <=> L-Citrulline. Carbamoyl phosphate + L-Ornithine <=> Orthophosphate + L-Citrulline (R01398, EC 2.1.3.3). Catalysed by ornithine carbamoyltransferase: Msil_0831.
(4) L-Citrulline <=> N-(L-Arginino)succinate. ATP + L-Citrulline + L-Aspartate <=> AMP + Diphosphate + N-(L-Arginino)succinate (R01954, EC 6.3.4.5). Catalysed by argininosuccinate synthase: Msil_1382.
(5) N-(L-Arginino)succinate <=> L-Arginine. N-(L-Arginino)succinate <=> Fumarate + L-Arginine (R01086, EC 4.3.2.1). Catalysed by argininosuccinate lyase: Msil_1188.
(6) L-Arginine <=> CO2 + Ammonia. Reaction R13308. No gene is listed for this step.

[Reaction sequence 21]
(1) Dimethylallyl diphosphate + Isopentenyl diphosphate <=> Geranyl diphosphate. Dimethylallyl diphosphate + Isopentenyl diphosphate <=> Diphosphate + Geranyl diphosphate (R01658, EC 2.5.1.1). Catalysed by farnesyl diphosphate synthase: Msil_0818; geranylgeranyl diphosphate synthase, type II: Msil_2049.
(2) Geranyl diphosphate + Isopentenyl diphosphate <=> trans,trans-Farnesyl diphosphate. Geranyl diphosphate + Isopentenyl diphosphate <=> Diphosphate + trans,trans-Farnesyl diphosphate (R02003, EC 2.5.1.10). Catalysed by farnesyl diphosphate synthase: Msil_0818; geranylgeranyl diphosphate synthase, type II: Msil_2049.
(3) trans,trans-Farnesyl diphosphate + Isopentenyl diphosphate <=> Geranylgeranyl diphosphate. trans,trans-Farnesyl diphosphate + Isopentenyl diphosphate <=> Diphosphate + Geranylgeranyl diphosphate (R02061, EC 2.5.1.29). Catalysed by geranylgeranyl diphosphate synthase, type II: Msil_2049.

[Reaction sequence 22 (genes listed for only part of it)]
(1) L-Lysine <=> N6-Hydroxy-L-lysine. L-Lysine + Oxygen + NADPH + H+ <=> N6-Hydroxy-L-lysine + NADP+ + H2O (R00448, EC 1.14.13.59). Catalysed by lysine N6-hydroxylase: Msil_3318.
(2) N6-Hydroxy-L-lysine <=> N6-Acetyl-N6-hydroxy-L-lysine. Acetyl-CoA + N6-Hydroxy-L-lysine <=> CoA + N6-Acetyl-N6-hydroxy-L-lysine (R03168, EC 2.3.1.102). Catalysed by acetyl CoA:N6-hydroxylysine acetyl transferase: Msil_3320.
(3) N6-Acetyl-N6-hydroxy-L-lysine + Citrate <=> N2-Citryl-N6-acetyl-N6-hydroxy-L-lysine. Reaction R10090. No gene is listed for this step.
(4) N2-Citryl-N6-acetyl-N6-hydroxy-L-lysine <=> Aerobactin. Reaction R10091. No gene is listed for this step.

[Further reactions]
* 3-Oxo-OPC8-CoA <=> OPC6-CoA. OPC6-CoA + Acetyl-CoA <=> CoA + 3-Oxo-OPC8-CoA (R07891, EC 2.3.1.16). Catalysed by acetyl-CoA acyltransferase: Msil_1743.
* 3-Oxo-OPC6-CoA <=> OPC4-CoA. OPC4-CoA + Acetyl-CoA <=> CoA + 3-Oxo-OPC6-CoA (R07895, EC 2.3.1.16). Catalysed by acetyl-CoA acyltransferase: Msil_1743.
* 3-Oxo-OPC4-CoA <=> (+)-7-Isojasmonic acid CoA. (+)-7-Isojasmonic acid CoA + Acetyl-CoA <=> CoA + 3-Oxo-OPC4-CoA (R07899, EC 2.3.1.16). Catalysed by acetyl-CoA acyltransferase: Msil_1743.
* Acetyl-CoA <=> Acetoacetyl-CoA. 2 Acetyl-CoA <=> CoA + Acetoacetyl-CoA (R00238, EC 2.3.1.16, 2.3.1.9). Catalysed by acetyl-CoA C-acetyltransferase: Msil_2996; acetyl-CoA acyltransferase: Msil_1743.
* Demethylmenaquinol <=> Menaquinol. Demethylmenaquinol + S-Adenosyl-L-methionine <=> Menaquinol + S-Adenosyl-L-homocysteine (R09736, EC 2.1.1.163). Catalysed by demethylmenaquinone methyltransferase / 2-methoxy-6-polyprenyl-1,4-benzoquinol methylase: Msil_2240.
* 4-Hydroxybenzoate + all-trans-Polyprenyl diphosphate <=> 4-Hydroxy-3-polyprenylbenzoate. all-trans-Polyprenyl diphosphate + 4-Hydroxybenzoate <=> 4-Hydroxy-3-polyprenylbenzoate + Diphosphate (R05000, EC 2.5.1.39). Catalysed by 4-hydroxybenzoate polyprenyltransferase: Msil_2904.
* 2-Polyprenyl-6-hydroxyphenol <=> 2-Polyprenyl-6-methoxyphenol. 2-Polyprenyl-6-hydroxyphenol + S-Adenosyl-L-methionine <=> 2-Polyprenyl-6-methoxyphenol + S-Adenosyl-L-homocysteine (R08769, EC 2.1.1.222). Catalysed by 2-polyprenyl-6-hydroxyphenyl methylase / 3-demethylubiquinone-9 3-methyltransferase: Msil_1561.
* 2-Methoxy-6-all-trans-polyprenyl-1,4-benzoquinol <=> 5-Methoxy-2-methyl-3-(all-trans-polyprenyl)benzene-1,4-diol. S-Adenosyl-L-methionine + 2-Methoxy-6-all-trans-polyprenyl-1,4-benzoquinol <=> S-Adenosyl-L-homocysteine + 5-Methoxy-2-methyl-3-(all-trans-polyprenyl)benzene-1,4-diol (R09737, EC 2.1.1.201). Catalysed by demethylmenaquinone methyltransferase / 2-methoxy-6-polyprenyl-1,4-benzoquinol methylase: Msil_2240.
* 3-Demethylubiquinol <=> Ubiquinol. S-Adenosyl-L-methionine + 3-Demethylubiquinol <=> S-Adenosyl-L-homocysteine + Ubiquinol (R12657, EC 2.1.1.64). Catalysed by 2-polyprenyl-6-hydroxyphenyl methylase / 3-demethylubiquinone-9 3-methyltransferase: Msil_1561.
* D-Fructose 6-phosphate <=> D-Mannose 6-phosphate. D-Mannose 6-phosphate <=> D-Fructose 6-phosphate (R00772, EC 5.3.1.8). Catalysed by mannose-6-phosphate isomerase: Msil_1059; mannose-1-phosphate guanylyltransferase / mannose-6-phosphate isomerase: Msil_1595.
* D-Mannose 6-phosphate <=> D-Mannose 1-phosphate (R01818, EC 5.4.2.8). Catalysed by phosphomannomutase / phosphoglucomutase: Msil_2810.
* D-Mannose 1-phosphate <=> GDP-mannose. GTP + D-Mannose 1-phosphate <=> Diphosphate + GDP-mannose (R00885, EC 2.7.7.13). Catalysed by mannose-1-phosphate guanylyltransferase / mannose-6-phosphate isomerase: Msil_1595.
* L-Galactose <=> L-Galactono-1,4-lactone. L-Galactose + NAD+ <=> L-Galactono-1,4-lactone + NADH + H+ (R07675, EC 1.1.1.122). Catalysed by D-threo-aldose 1-dehydrogenase: Msil_0205.
* Glycine <=> 5-Aminolevulinate. Succinyl-CoA + Glycine <=> 5-Aminolevulinate + CoA + CO2 (R00830, EC 2.3.1.37). Catalysed by 5-aminolevulinate synthase: Msil_1167, Msil_2030.
* Anthraniloyl-CoA <=> 2-Methylquinolin-4-ol. Anthraniloyl-CoA + 2 Malonyl-CoA <=> 2-Methylquinolin-4-ol + 3 CO2 + 3 CoA (R12049, EC 2.3.1.-). Catalysed by acyl carrier protein: Msil_0894, Msil_1224.
* Indoleglycerol phosphate <=> Indole. Indoleglycerol phosphate <=> Indole + D-Glyceraldehyde 3-phosphate (R02340, EC 4.2.1.20). Catalysed by tryptophan synthase alpha chain: Msil_1402; tryptophan synthase beta chain: Msil_0147.
* gamma-Carotene <=> 1'-Hydroxy-gamma-carotene. gamma-Carotene + H2O <=> 1'-Hydroxy-gamma-carotene (R07516, EC 4.2.1.131). Catalysed by carotenoid 1,2-hydratase: Msil_2047.
* 1'-Hydroxy-1',2'-dihydro-beta,psi-caroten-4'-one <=> Thiothece-474. 1'-Hydroxy-1',2'-dihydro-beta,psi-caroten-4'-one + S-Adenosyl-L-methionine <=> Thiothece-474 + S-Adenosyl-L-homocysteine (R12753, EC 2.1.1.210). Catalysed by demethylspheroidene O-methyltransferase: Msil_2050.
* Prephenate <=> Phenylpyruvate. Prephenate <=> Phenylpyruvate + H2O + CO2 (R01373, EC 4.2.1.51). Catalysed by prephenate dehydratase: Msil_3912.
* Phenylpyruvate <=> L-Phenylalanine. L-Phenylalanine + 2-Oxoglutarate <=> Phenylpyruvate + L-Glutamate (R00694, EC 2.6.1.1, 2.6.1.9). Catalysed by aspartate aminotransferase: Msil_2961; histidinol-phosphate aminotransferase: Msil_1208.
* L-Arogenate <=> L-Tyrosine. L-Arogenate + NAD+ <=> L-Tyrosine + CO2 + NADH + H+ (R00732, EC 1.3.1.43). Catalysed by cyclohexadieny/prephenate dehydrogenase: Msil_1209.
* L-Arogenate <=> L-Phenylalanine. L-Arogenate <=> L-Phenylalanine + H2O + CO2 (R00691, EC 4.2.1.51). Catalysed by prephenate dehydratase: Msil_3912.
* L-Glutamate + L-Cysteine => gamma-L-Glutamyl-L-cysteine. ATP + L-Glutamate + L-Cysteine <=> ADP + Orthophosphate + gamma-L-Glutamyl-L-cysteine (R00894, EC 6.3.2.2). Catalysed by glutamate---cysteine ligase: Msil_1833.
* L-Histidine => Hercynine. L-Histidine + 3 S-Adenosyl-L-methionine + H+ <=> Hercynine + 3 S-Adenosyl-L-homocysteine (R01169, EC 2.1.1.44). Catalysed by L-histidine Nalpha-methyltransferase: Msil_3037.
* trans,trans-Farnesyl diphosphate <=> di-trans,poly-cis-Undecaprenyl diphosphate. trans,trans-Farnesyl diphosphate + 8 Isopentenyl diphosphate <=> di-trans,poly-cis-Undecaprenyl diphosphate + 8 Diphosphate (R06447, EC 2.5.1.31). Catalysed by undecaprenyl diphosphate synthase: Msil_3833.
* trans,trans-Farnesyl diphosphate <=> all-trans-Octaprenyl diphosphate. trans,trans-Farnesyl diphosphate + 5 Isopentenyl diphosphate <=> all-trans-Octaprenyl diphosphate + 5 Diphosphate (R09248, EC 2.5.1.90). Catalysed by octaprenyl-diphosphate synthase: Msil_1115.
* S-Farnesyl protein <=> Protein C-terminal S-farnesyl-L-cysteine. S-Farnesyl protein + H2O <=> Protein C-terminal S-farnesyl-L-cysteine + Peptide (R09845, EC 3.4.24.84). Catalysed by STE24 endopeptidase: Msil_2347.
* Acyl-carrier protein + Malonyl-CoA <=> Malonyl-[acyl-carrier protein]. Malonyl-CoA + Acyl-carrier protein <=> CoA + Malonyl-[acyl-carrier protein] (R01626, EC 2.3.1.39). Catalysed by [acyl-carrier-protein] S-malonyltransferase: Msil_0896, Msil_3186.
* Acetyl-CoA <=> Malonyl-CoA. ATP + Acetyl-CoA + HCO3- <=> ADP + Orthophosphate + Malonyl-CoA (R00742, EC 6.4.1.2). Catalysed by acetyl-CoA carboxylase, biotin carboxylase subunit: Msil_3858; acetyl-CoA carboxylase carboxyl transferase subunit alpha: Msil_0167; acetyl-CoA carboxylase carboxyl transferase subunit beta: Msil_1403; acetyl-CoA carboxylase biotin carboxyl carrier protein: Msil_3859.
* Acetate <=> Acetyl-CoA. ATP + Acetate + CoA <=> AMP + Diphosphate + Acetyl-CoA (R00235, EC 6.2.1.1). Catalysed by acetyl-CoA synthetase: Msil_1226.
* Propanoyl-CoA + Acetyl-CoA <=> 2-Methylacetoacetyl-CoA. Propanoyl-CoA + Acetyl-CoA <=> CoA + 2-Methylacetoacetyl-CoA (R00927, EC 2.3.1.16). Catalysed by acetyl-CoA acyltransferase: Msil_1743.
* cis-beta-D-Glucosyl-2-hydroxycinnamate <=> cis-2-Hydroxycinnamate. cis-beta-D-Glucosyl-2-hydroxycinnamate + H2O <=> cis-2-Hydroxycinnamate + D-Glucose (R04998, EC 3.2.1.21). Catalysed by beta-glucosidase: Msil_0408.
* Acetaldehyde <=> Acetate. Acetaldehyde + NADP+ + H2O <=> Acetate + NADPH + H+ (R00711, EC 1.2.1.-). Catalysed by aldehyde dehydrogenase: Msil_2342.
* Malonyl-CoA <=> Dodecanoyl-[acyl-carrier protein]. Malonyl-CoA + Acetyl-CoA <=> Dodecanoyl-[acyl-carrier protein] (R11671). Catalysed by 3-oxoacyl-[acyl-carrier protein] reductase: Msil_0061, Msil_0895, Msil_3776; enoyl-[acyl-carrier protein] reductase I: Msil_1003, Msil_2204, Msil_2709, Msil_2975; [acyl-carrier-protein] S-malonyltransferase: Msil_0896, Msil_3186.
* L-Aspartate <=> Oxaloacetate. L-Aspartate + 2-Oxoglutarate <=> Oxaloacetate + L-Glutamate (R00355, EC 2.6.1.1). Catalysed by aspartate aminotransferase: Msil_2961.
* Oxaloacetate <=> Phosphoenolpyruvate. ATP + Oxaloacetate <=> ADP + Phosphoenolpyruvate + CO2 (R00341, EC 4.1.1.49). Catalysed by phosphoenolpyruvate carboxykinase (ATP): Msil_1375.
* Pyruvate <=> Phosphoenolpyruvate. ATP + Pyruvate <=> ADP + Phosphoenolpyruvate (R00200, EC 2.7.1.40). Catalysed by pyruvate kinase: Msil_3702.
* Pyruvate <=> Acetyl-CoA. Pyruvate + CoA + NAD+ <=> Acetyl-CoA + CO2 + NADH + H+ (R00209, EC 1.2.1.104). Catalysed by pyruvate dehydrogenase E1 component subunit alpha: Msil_0519; pyruvate dehydrogenase E1 component subunit beta: Msil_0520; pyruvate dehydrogenase E1 component: Msil_1639; dihydrolipoyl dehydrogenase: Msil_0522, Msil_2506; pyruvate dehydrogenase E2 component (dihydrolipoyllysine-residue acetyltransferase): Msil_0521, Msil_3731.
* Pyruvate <=> Acetyl-CoA. 2 Reduced ferredoxin + Acetyl-CoA + CO2 + 2 H+ <=> 2 Oxidized ferredoxin + Pyruvate + CoA (R01196, EC 1.2.7.1). Catalysed by pyruvate-ferredoxin/flavodoxin oxidoreductase: Msil_2987.
* Sinapyl alcohol <=> Syringyl lignin (R03919, EC 1.11.1.21). Catalysed by catalase-peroxidase: Msil_2655.
* Dopamine <=> 3,4-Dihydroxyphenylacetaldehyde. Dopamine + H2O + Oxygen <=> 3,4-Dihydroxyphenylacetaldehyde + Ammonia + Hydrogen peroxide (R04300, EC 1.4.3.4). Catalysed by monoamine oxidase: Msil_0744, Msil_1737.
* L-Tyrosine <=> 3-(4-Hydroxyphenyl)pyruvate. L-Tyrosine + 2-Oxoglutarate <=> 3-(4-Hydroxyphenyl)pyruvate + L-Glutamate (R00734, EC 2.6.1.1, 2.6.1.9). Catalysed by aspartate aminotransferase: Msil_2961; histidinol-phosphate aminotransferase: Msil_1208.
* Coniferyl alcohol <=> Guaiacyl lignin (R02596, EC 1.11.1.21). Catalysed by catalase-peroxidase: Msil_2655.
* 4-Coumaryl alcohol <=> p-Hydroxyphenyl lignin (R04007, EC 1.11.1.21). Catalysed by catalase-peroxidase: Msil_2655.
* Geranylgeranyl diphosphate <=> Phytyl diphosphate. Geranylgeranyl diphosphate + 3 H+ + 3 NADPH <=> Phytyl diphosphate + 3 NADP+ (R02063, EC 1.3.1.83). Catalysed by geranylgeranyl diphosphate/geranylgeranyl-bacteriochlorophyllide a reductase: Msil_2063.
* all-trans-Neurosporene <=> Chloroxanthin. all-trans-Neurosporene + H2O <=> Chloroxanthin (R07532, EC 4.2.1.131). Catalysed by carotenoid 1,2-hydratase: Msil_2047.
* Chloroxanthin <=> 3,4-Dihydrospheroidene. Chloroxanthin + S-Adenosyl-L-methionine <=> 3,4-Dihydrospheroidene + S-Adenosyl-L-homocysteine (R07533, EC 2.1.1.210). Catalysed by demethylspheroidene O-methyltransferase: Msil_2050.
* Chloroxanthin <=> Demethylspheroidene (R07534, EC 1.3.99.27). Catalysed by 1-hydroxycarotenoid 3,4-desaturase: Msil_2048.
* Demethylspheroidene <=> Spheroidene. Demethylspheroidene + S-Adenosyl-L-methionine <=> Spheroidene + S-Adenosyl-L-homocysteine (R07535, EC 2.1.1.210). Catalysed by demethylspheroidene O-methyltransferase: Msil_2050.
* Spheroidene <=> Hydroxyspheroidene. Spheroidene + H2O <=> Hydroxyspheroidene (R07536, EC 4.2.1.131). Catalysed by carotenoid 1,2-hydratase: Msil_2047.
* Spheroidenone <=> Hydroxyspheroidenone. Spheroidenone + H2O <=> Hydroxyspheroidenone (R07539, EC 4.2.1.131). Catalysed by carotenoid 1,2-hydratase: Msil_2047.
* Dimethylallyl diphosphate <=> tRNA containing 6-isopentenyladenosine. Dimethylallyl diphosphate + tRNA adenine <=> Diphosphate + tRNA containing 6-isopentenyladenosine (R01122, EC 2.5.1.75). Catalysed by tRNA dimethylallyltransferase: Msil_3224.
* Dimethylallyl diphosphate <=> 1-Hydroxy-2-methyl-2-butenyl 4-diphosphate. Dimethylallyl diphosphate + 2 Oxidized ferredoxin + H2O <=> 1-Hydroxy-2-methyl-2-butenyl 4-diphosphate + 2 Reduced ferredoxin + 2 H+ (R08210, EC 1.17.7.4). Catalysed by 4-hydroxy-3-methylbut-2-en-1-yl diphosphate reductase: Msil_3225.
* Menaquinone <=> Menaquinol. Menaquinone + H+ + NADH <=> Menaquinol + NAD+ (R02964, EC 1.6.5.2). Catalysed by NAD(P)H dehydrogenase (quinone): Msil_0705; NAD(P)H dehydrogenase (quinone): Msil_3216.
* Phylloquinol <=> Phylloquinone. Phylloquinone + NADH + H+ <=> Phylloquinol + NAD+ (R03816, EC 1.6.5.2). Catalysed by NAD(P)H dehydrogenase (quinone): Msil_0705; NAD(P)H dehydrogenase (quinone): Msil_3216.
* 2-Oxoglutarate <=> Succinyl-CoA. 2-Oxoglutarate + CoA + NAD+ <=> Succinyl-CoA + CO2 + NADH + H+ (R08549, EC 1.2.1.105). Catalysed by 2-oxoglutarate dehydrogenase E1 component: Msil_2504; dihydrolipoyl dehydrogenase: Msil_0522, Msil_2506; 2-oxoglutarate dehydrogenase E2 component (dihydrolipoamide succinyltransferase): Msil_2505.
* L-Glutamate <=> 2-Oxoglutarate. 2 L-Glutamate + NADP+ <=> L-Glutamine + 2-Oxoglutarate + NADPH + H+ (R00114, EC 1.4.1.13). Catalysed by glutamate synthase (NADPH) large chain: Msil_3875; glutamate synthase (NADPH) small chain: Msil_3874.
* L-Glutamate <=> L-Glutamyl 5-phosphate. ATP + L-Glutamate <=> ADP + L-Glutamyl 5-phosphate (R00239, EC 2.7.2.11). Catalysed by glutamate 5-kinase: Msil_3279.
* L-Glutamate <=> N-Acetyl-L-glutamate. Acetyl-CoA + L-Glutamate <=> CoA + N-Acetyl-L-glutamate (R00259, EC 2.3.1.1). Catalysed by glutamate N-acetyltransferase / amino-acid N-acetyltransferase: Msil_2520.
* N-Acetyl-L-glutamate <=> N-Acetyl-L-glutamate 5-phosphate. ATP + N-Acetyl-L-glutamate <=> ADP + N-Acetyl-L-glutamate 5-phosphate (R02649, EC 2.7.2.8). Catalysed by acetylglutamate kinase: Msil_1203.
* Uroporphyrinogen I <=> Coproporphyrinogen I. Uroporphyrinogen I <=> Coproporphyrinogen I + 4 CO2 (R04972, EC 4.1.1.37). Catalysed by uroporphyrinogen decarboxylase: Msil_2534.
* Protoporphyrin <=> Magnesium protoporphyrin. ATP + Protoporphyrin + Magnesium cation + H2O <=> ADP + Orthophosphate + Magnesium protoporphyrin + 2 H+ (R03877, EC 6.6.1.1). Catalysed by magnesium chelatase subunit H: Msil_2040; magnesium chelatase subunit D: Msil_2067; magnesium chelatase subunit I: Msil_2068.
* Magnesium protoporphyrin <=> Magnesium protoporphyrin monomethyl ester. S-Adenosyl-L-methionine + Magnesium protoporphyrin <=> S-Adenosyl-L-homocysteine + Magnesium protoporphyrin monomethyl ester (R04237, EC 2.1.1.11). Catalysed by magnesium-protoporphyrin O-methyltransferase: Msil_2038.
* Magnesium protoporphyrin monomethyl ester <=> 13(1)-Hydroxy-magnesium-protoporphyrin IX 13-monomethyl ester. Magnesium protoporphyrin monomethyl ester + NADPH + H+ + Oxygen <=> 13(1)-Hydroxy-magnesium-protoporphyrin IX 13-monomethyl ester + NADP+ + H2O (R06265, EC 1.14.13.81). Catalysed by magnesium-protoporphyrin IX monomethyl ester (oxidative) cyclase: Msil_2032.
* 13(1)-Hydroxy-magnesium-protoporphyrin IX 13-monomethyl ester <=> 13(1)-Oxo-magnesium-protoporphyrin IX 13-monomethyl ester. 13(1)-Hydroxy-magnesium-protoporphyrin IX 13-monomethyl ester + NADPH + H+ + Oxygen <=> 13(1)-Oxo-magnesium-protoporphyrin IX 13-monomethyl ester + NADP+ + 2 H2O (R06266, EC 1.14.13.81). Catalysed by magnesium-protoporphyrin IX monomethyl ester (oxidative) cyclase: Msil_2032.
* 13(1)-Oxo-magnesium-protoporphyrin IX 13-monomethyl ester <=> Divinylprotochlorophyllide. 13(1)-Oxo-magnesium-protoporphyrin IX 13-monomethyl ester + NADPH + H+ + Oxygen <=> Divinylprotochlorophyllide + NADP+ + 2 H2O (R06267, EC 1.14.13.81). Catalysed by magnesium-protoporphyrin IX monomethyl ester (oxidative) cyclase: Msil_2032.
* Heme <=> Heme O. Heme + H2O + trans,trans-Farnesyl diphosphate <=> Heme O + Diphosphate (R07411, EC 2.5.1.141). Catalysed by heme o synthase: Msil_1239.
* Heme O <=> Heme A. Heme O + H2O + 2 Acceptor <=> Heme A + 2 Reduced acceptor (R07412, EC 1.17.99.9). Catalysed by heme a synthase: Msil_1878.
* Heme <=> Biliverdin-IX-delta. Heme + 3 Reduced acceptor + 3 Oxygen <=> Biliverdin-IX-delta + CO + Fe2+ + 3 Acceptor + 3 H2O (R11816, EC 1.14.99.58). Catalysed by heme oxygenase (biliverdin-IX-beta and delta-forming): Msil_1374.
* 3-Phospho-D-glycerate <=> 3-Phospho-D-glyceroyl phosphate. ATP + 3-Phospho-D-glycerate <=> ADP + 3-Phospho-D-glyceroyl phosphate (R01512, EC 2.7.2.3). Catalysed by phosphoglycerate kinase: Msil_2283.
* 3-Phospho-D-glycerate <=> 3-Phosphonooxypyruvate. 3-Phospho-D-glycerate + NAD+ <=> 3-Phosphonooxypyruvate + NADH + H+ (R01513, EC 1.1.1.95). Catalysed by D-3-phosphoglycerate dehydrogenase / 2-oxoglutarate reductase: Msil_1760.
* L-Serine <=> Pyruvate. L-Serine <=> Pyruvate + Ammonia (R00220, EC 4.3.1.17, 4.3.1.19). Catalysed by L-serine dehydratase: Msil_1803; threonine dehydratase: Msil_1820.
* L-Serine <=> O-Phospho-L-serine. O-Phospho-L-serine + H2O <=> L-Serine + Orthophosphate (R00582, EC 3.1.3.3). Catalysed by phosphoserine phosphatase: Msil_1756.
* O-Phospho-L-serine <=> 3-Phosphonooxypyruvate. O-Phospho-L-serine + 2-Oxoglutarate <=> 3-Phosphonooxypyruvate + L-Glutamate (R04173, EC 2.6.1.52). Catalysed by phosphoserine aminotransferase: Msil_1381, Msil_1759.
* L-Cystathionine <=> L-Homocysteine. L-Cystathionine + H2O <=> L-Homocysteine + Ammonia + Pyruvate (R01286, EC 4.4.1.13). Catalysed by cysteine-S-conjugate beta-lyase: Msil_1707.
* L-Homocysteine <=> L-Methionine. 5-Methyltetrahydrofolate + L-Homocysteine <=> Tetrahydrofolate + L-Methionine (R00946, EC 2.1.1.13). Catalysed by 5-methyltetrahydrofolate--homocysteine methyltransferase: Msil_3545.
* 2-(2'-Methylthio)ethylmalic acid <=> 3-(2'-Methylthio)ethylmalic acid (R08620, EC 4.2.1.170). Catalysed by 3-isopropylmalate/(R)-2-methylmalate dehydratase large subunit: Msil_0636.
* 2-Oxo-5-methylthiopentanoic acid <=> Homomethionine. 2-Oxo-5-methylthiopentanoic acid + L-Amino acid <=> Homomethionine + 2-Oxo acid (R08622, EC 2.6.1.-). Catalysed by branched-chain amino acid aminotransferase: Msil_2509, Msil_2972.
* D-Glycerate <=> 2-Phospho-D-glycerate. D-Glycerate + ATP <=> 2-Phospho-D-glycerate + ADP (R08572, EC 2.7.1.165). Catalysed by glycerate 2-kinase: Msil_1715.
* 2-Phospho-D-glycerate <=> Phosphoenolpyruvate. 2-Phospho-D-glycerate <=> Phosphoenolpyruvate + H2O (R00658, EC 4.2.1.11). Catalysed by enolase 1/2/3: Msil_0515.
* 2-Phospho-D-glycerate <=> 3-Phospho-D-glycerate (R01518, EC 5.4.2.11). Catalysed by 2,3-bisphosphoglycerate-dependent phosphoglycerate mutase: Msil_3809; 2,3-bisphosphoglycerate-dependent phosphoglycerate mutase: Msil_2437.
* Ammonia <=> L-Glutamine. L-Glutamine + H2O <=> L-Glutamate + Ammonia (R00256, EC 3.5.1.2, 6.3.5.5). Catalysed by glutaminase: Msil_1407, Msil_3725; carbamoyl-phosphate synthase large subunit: Msil_0672; carbamoyl-phosphate synthase small subunit: Msil_1622; phosphoribosylformylglycinamidine synthase subunit PurQ / glutaminase: Msil_1181.
* L-Proline <=> (S)-1-Pyrroline-5-carboxylate. L-Proline + NAD+ <=> (S)-1-Pyrroline-5-carboxylate + NADH + H+ (R01248, EC 1.5.1.2). Catalysed by pyrroline-5-carboxylate reductase: Msil_1138.
* L-Proline <=> (S)-1-Pyrroline-5-carboxylate. L-Proline + NADP+ <=> (S)-1-Pyrroline-5-carboxylate + NADPH + H+ (R01251, EC 1.5.1.2). Catalysed by pyrroline-5-carboxylate reductase: Msil_1138.
* L-Proline <=> (S)-1-Pyrroline-5-carboxylate. L-Proline + Quinone <=> (S)-1-Pyrroline-5-carboxylate + Hydroquinone (R01253, EC 1.5.5.2). Catalysed by RHH-type transcriptional regulator, proline utilization regulon repressor / proline dehydrogenase / delta 1-pyrroline-5-carboxylate dehydrogenase: Msil_1659.
* Phosphatidate <=> CDP-diacylglycerol. CDP-diacylglycerol + H2O <=> CMP + Phosphatidate (R01797, EC 3.6.1.26). Catalysed by CDP-diacylglycerol pyrophosphatase: Msil_3221.
* CDP-diacylglycerol <=> Phosphatidylserine. CDP-diacylglycerol + L-Serine <=> CMP + Phosphatidylserine (R01800, EC 2.7.8.8). Catalysed by CDP-diacylglycerol---serine O-phosphatidyltransferase: Msil_0759.
* Phosphatidylserine <=> Phosphatidylethanolamine. Phosphatidylserine <=> Phosphatidylethanolamine + CO2 (R02055, EC 4.1.1.65). Catalysed by phosphatidylserine decarboxylase: Msil_0141.
* Phosphatidate <=> CDP-diacylglycerol. CTP + Phosphatidate <=> Diphosphate + CDP-diacylglycerol (R01799, EC 2.7.7.41). Catalysed by phosphatidate cytidylyltransferase: Msil_3834.
* Phosphatidate <=> 1-Acyl-sn-glycerol 3-phosphate. Phosphatidate + CoA <=> 1-Acyl-sn-glycerol 3-phosphate + Acyl-CoA (R02241, EC 2.3.1.51). Catalysed by 1-acyl-sn-glycerol-3-phosphate acyltransferase: Msil_3541.
* Phosphatidylethanolamine <=> Phosphatidyl-N-methylethanolamine. S-Adenosyl-L-methionine + Phosphatidylethanolamine <=> S-Adenosyl-L-homocysteine + Phosphatidyl-N-methylethanolamine (R02056, EC 2.1.1.17). Catalysed by phosphatidylethanolamine/phosphatidyl-N-methylethanolamine N-methyltransferase: Msil_1939, Msil_2957.
* Phosphatidyl-N-methylethanolamine <=> Phosphatidyl-N-dimethylethanolamine. S-Adenosyl-L-methionine + Phosphatidyl-N-methylethanolamine <=> S-Adenosyl-L-homocysteine + Phosphatidyl-N-dimethylethanolamine (R03424, EC 2.1.1.71). Catalysed by phosphatidylethanolamine/phosphatidyl-N-methylethanolamine N-methyltransferase: Msil_1939, Msil_2957.

The pathway described above: Biosynthesis of secondary metabolites - Methylocella silvestris
KEGG pathway msl01110
